SRR9219910.asm1 (Gibbons-Lab/2021_microbiome_course_data): Transport (part 1 of 2)
Organism: an organism or community that the file does not name
222 reactions and 251 genes.
The model file names no subsystems; reactions are grouped by the subsystem or pathway that their identifiers have in BiGG, VMH, KEGG or MetaCyc, so a group may be only a fragment of its pathway.

- 2 Hydroxymethyl phenol [extracellular space] + H+ [extracellular space] <=> 2 Hydroxymethyl phenol [cytosol] + H+ [cytosol]. 2  hydroxymethyl phenol transport inout via proton symport, no gene assigned.
- 4-Hydroxy-benzyl alcohol [extracellular space] <=> 4-Hydroxy-benzyl alcohol [cytosol]. MNXR68734, no gene assigned.
- Trans 4 Hydroxy L proline [extracellular space] <=> Trans 4 Hydroxy L proline [cytosol]. Trans-4-Hydroxy-L-proline transport (transport mechanism unknown - evidence from biolog data), no gene assigned.
- 4-Hydroxy-L-threonine [extracellular space] <=> 4-Hydroxy-L-threonine [periplasm]. 4-hydroxy-L-threonine transport, encoded by k141_110_60 or k141_134_41 or k141_186_22 or k141_24_21.
- N-Acetyl-D-glucosamine [extracellular space] + Phosphoenolpyruvate [cytosol] => N-Acetyl-D-glucosamine 6-phosphate [cytosol] + Pyruvate [cytosol]. N-Acetyl-D-glucosamine transport via PEP:Pyr PTS, encoded by k141_208_7 or k141_44_2 or (k141_160_88 and k141_44_2) or (k141_160_88 and k141_188_108 and k141_44_2).
- D-Galactose [extracellular space] + Phosphoenolpyruvate [cytosol] <=> D-Galactose 6-phosphate [cytosol] + Pyruvate [cytosol]. Galactose transport via PTS, encoded by k141_107_65 and k141_107_66 and k141_44_2.
- Lactose [extracellular space] + Phosphoenolpyruvate [cytosol] <=> Lactose-6-phosphate [cytosol] + Pyruvate [cytosol]. Lactose transport via PEP:Pyr PTS, encoded by k141_107_65 and k141_107_66.
- Adenosine [extracellular space] + H+ [extracellular space] => Adenosine [cytosol] + H+ [cytosol]. Adenosine transport in via proton symport, encoded by k141_110_110.
- Ala-Gln [extracellular space] + ATP [cytosol] + H2O [cytosol] => ADP [cytosol] + Ala-Gln [cytosol] + H+ [cytosol] + Phosphate [cytosol]. Dipeptide transport via ABC system ala-gln, encoded by k141_43_32.
- L-alanylglycine [extracellular space] + ATP [cytosol] + H2O [cytosol] => ADP [cytosol] + L-alanylglycine [cytosol] + H+ [cytosol] + Phosphate [cytosol]. Dipeptide transport via ABC system ala-gly, encoded by k141_43_32.
- Ala-His [extracellular space] + ATP [cytosol] + H2O [cytosol] => ADP [cytosol] + Ala-His [cytosol] + H+ [cytosol] + Phosphate [cytosol]. Dipeptide transport via ABC system ala-his, encoded by k141_43_32.
- Ala-Leu [extracellular space] + ATP [cytosol] + H2O [cytosol] => ADP [cytosol] + Ala-Leu [cytosol] + H+ [cytosol] + Phosphate [cytosol]. Dipeptide transport via ABC system ala-leu, encoded by k141_43_32.
- Ala-L-Thr-L [extracellular space] + ATP [cytosol] + H2O [cytosol] => ADP [cytosol] + Ala-L-Thr-L [cytosol] + H+ [cytosol] + Phosphate [cytosol]. Dipeptide transport via ABC system ala-thr, encoded by k141_43_32.
- L-Alanine [extracellular space] + ATP [cytosol] + H2O [cytosol] => ADP [cytosol] + L-Alanine [cytosol] + H+ [cytosol] + Phosphate [cytosol]. L-alanine transport via ABC system, encoded by k141_192_5 or k141_24_41 or k141_97_49 or k141_97_50 or (k141_23_25 and k141_23_26 and k141_23_27 and k141_23_28).
- Arbutin [extracellular space] + Phosphoenolpyruvate [cytosol] => Arbutin 6-phosphate [cytosol] + Pyruvate [cytosol]. Arbutin transport via PEPPyr PTS, encoded by k141_44_2 or (k141_208_7 and k141_44_2).
- L-Arabinose [extracellular space] + H+ [extracellular space] => L-Arabinose [cytosol] + H+ [cytosol]. L-arabinose transport via proton symport, encoded by k141_195_21 or k141_218_63.
- L-Ascorbate [extracellular space] + Phosphoenolpyruvate [cytosol] => L-ascorbate-6-phosphate [cytosol] + Pyruvate [cytosol]. L-ascorbate transport via PEP:Pyr PTS, encoded by k141_209_58 and k141_44_2.
- L-Asparagine [extracellular space] + H+ [extracellular space] => L-Asparagine [cytosol] + H+ [cytosol]. L asparagine reversible transport via proton symport, encoded by k141_110_118 or k141_209_4 or k141_63_9.
- Arsenite [cytosol] <=> Arsenite [extracellular space]. Arsenite transport via diffusion (extracellular to cytoplasm), encoded by k141_84_16.
- Arsenate [cytosol] => Arsenate [extracellular space]. Arsenate transporter, encoded by k141_84_16.
- L-Aspartate [extracellular space] + ATP [cytosol] + H2O [cytosol] => ADP [cytosol] + L-Aspartate [cytosol] + H+ [cytosol] + Phosphate [cytosol]. L-aspartate transport via ABC system (EC 3.6.3.21), encoded by k141_192_5 or k141_24_41 or k141_97_49 or k141_97_50 or (k141_97_49 and k141_97_50) or (k141_160_72 and k141_160_73 and k141_160_74).
- L-Aspartate [extracellular space] + H+ [extracellular space] => L-Aspartate [cytosol] + H+ [cytosol]. L aspartate reversible transport via proton symport, encoded by k141_110_118 or k141_195_71 or k141_209_4 or k141_218_59 or k141_63_9.
- Beta-Alanine [extracellular space] + H+ [extracellular space] => Beta-Alanine [cytosol] + H+ [cytosol]. Beta Alanine transport in via proton symport, encoded by k141_39_34.
- ATP [cytosol] + Butanesulfonate [extracellular space] + H2O [cytosol] => ADP [cytosol] + Butanesulfonate [cytosol] + H+ [cytosol] + Phosphate [cytosol]. Butanesulfonate transport via ABC system, encoded by k141_24_26 and k141_98_6.
- ATP [cytosol] + Calcium [cytosol] + H2O [cytosol] => ADP [cytosol] + Calcium [extracellular space] + H+ [cytosol] + Phosphate [cytosol]. Calcium efflux  via ABC system (EC 3.6.3.8), encoded by k141_209_109.
- Calcium [cytosol] + H+ [extracellular space] => Calcium [extracellular space] + H+ [cytosol]. Calcium transport inout via proton antiporter, encoded by k141_188_14.
- 2 Ferrocytochrome c C42H53FeN8O6S2 [cytosol] + Hydrogen peroxide [periplasm] => 2 Ferricytochrome c C42H52FeN8O6S2 [cytosol] + 2 H2O [periplasm]. Cytochrome c peroxidase, encoded by k141_172_79.
- ATP [cytosol] + Cadmium [cytosol] + H2O [cytosol] => ADP [cytosol] + Cadmium [extracellular space] + H+ [cytosol] + Phosphate [cytosol]. Cadmium transport out via ABC system (EC 3.6.3.3, 3.6.3.46), encoded by k141_23_40 or k141_41_109.
- ATP [cytosol] + Cellobiose [extracellular space] + H2O [cytosol] => ADP [cytosol] + Cellobiose [cytosol] + H+ [cytosol] + Phosphate [cytosol]. Cellobiose transport via ATP transporter, encoded by k141_13_17 and k141_206_58.
- ATP [cytosol] + L-Carnitine [extracellular space] + H2O [cytosol] => ADP [cytosol] + L-Carnitine [cytosol] + H+ [cytosol] + Phosphate [cytosol]. L-carnitine transport via ABC system, encoded by k141_110_144 or (k141_110_144 and k141_110_145).
- ATP [cytosol] + Crotonobetaine [extracellular space] + H2O [cytosol] => ADP [cytosol] + Crotonobetaine [cytosol] + H+ [cytosol] + Phosphate [cytosol]. Crotonobetaine transport in via ABC system, encoded by k141_110_144 or (k141_110_144 and k141_110_145).
- ATP [cytosol] + L-Cysteine [extracellular space] + H2O [cytosol] => ADP [cytosol] + L-Cysteine [cytosol] + H+ [cytosol] + Phosphate [cytosol]. L-cysteine transport via ABC system (EC 3.6.3.21), encoded by k141_192_5 or k141_24_41 or k141_97_49 or k141_97_50 or (k141_192_5 and k141_97_49).
- Cytidine [extracellular space] + H+ [extracellular space] => Cytidine [cytosol] + H+ [cytosol]. Cytidine transport in via proton symport, encoded by k141_110_110 or k141_110_113 or k141_42_106.
- Chloride [extracellular space] <=> Chloride [cytosol]. Major Facilitator(MFS) TCDB:2.A.1.14.6, encoded by k141_95_48.
- D-Alanine [extracellular space] + H+ [extracellular space] => D-Alanine [cytosol] + H+ [cytosol]. D-alanine transport via proton symport, encoded by k141_161_31 or k141_209_80 or k141_212_65.
- Dodecanoate (n-C12:0) [periplasm] + H+ [periplasm] => Dodecanoate (n-C12:0) [cytosol] + H+ [cytosol]. Dodecanoate transport via proton symport, encoded by k141_42_77.
- Dihydroxyacetone [extracellular space] <=> Dihydroxyacetone [cytosol]. Dihydroxyacetone transport via facilitated diffusion, encoded by k141_149_41.
- Ala L asp L [extracellular space] + ATP [cytosol] + H2O [cytosol] => ADP [cytosol] + Ala L asp L [cytosol] + H+ [cytosol] + Phosphate [cytosol]. Dipeptide transport via ABC system  ala asp, encoded by k141_43_32 or (k141_13_14 and k141_13_15 and k141_13_16 and k141_206_21).
- ATP [cytosol] + Gly glu L [extracellular space] + H2O [cytosol] => ADP [cytosol] + Gly glu L [cytosol] + H+ [cytosol] + Phosphate [cytosol]. Dipeptide transport via ABC system  gly glu, encoded by k141_43_32 or (k141_13_14 and k141_13_15 and k141_13_16 and k141_206_21).
- ATP [cytosol] + H2O [cytosol] + Met L ala L C8H16N2O3S [extracellular space] => ADP [cytosol] + H+ [cytosol] + Met L ala L C8H16N2O3S [cytosol] + Phosphate [cytosol]. Dipeptide transport via ABC system  met ala, encoded by k141_43_32 or (k141_13_14 and k141_13_15 and k141_13_16 and k141_206_21).
- ATP [cytosol] + Gly asp L [extracellular space] + H2O [cytosol] => ADP [cytosol] + Gly asp L [cytosol] + H+ [cytosol] + Phosphate [cytosol]. Dipeptide transport via ABC system  gly asp, encoded by k141_43_32 or (k141_13_14 and k141_13_15 and k141_13_16 and k141_206_21).
- ATP [cytosol] + Gly pro L C7H12N2O3 [extracellular space] + H2O [cytosol] => ADP [cytosol] + Gly pro L C7H12N2O3 [cytosol] + H+ [cytosol] + Phosphate [cytosol]. Dipeptide transport via ABC system  gly pro L, encoded by k141_43_32 or (k141_13_14 and k141_13_15 and k141_13_16 and k141_206_21).
- ATP [cytosol] + Cys Gly [extracellular space] + H2O [cytosol] => ADP [cytosol] + Cys Gly [cytosol] + H+ [cytosol] + Phosphate [cytosol]. Dipeptide transport via ABC system  cgly, encoded by k141_43_32 or (k141_13_14 and k141_13_15 and k141_13_16 and k141_206_21).
- Ala L glu L [extracellular space] + ATP [cytosol] + H2O [cytosol] => ADP [cytosol] + Ala L glu L [cytosol] + H+ [cytosol] + Phosphate [cytosol]. Dipeptide transport via ABC system  ala glu, encoded by k141_43_32 or (k141_13_14 and k141_13_15 and k141_13_16 and k141_206_21).
- ATP [cytosol] + Gly asn L [extracellular space] + H2O [cytosol] => ADP [cytosol] + Gly asn L [cytosol] + H+ [cytosol] + Phosphate [cytosol]. Dipeptide transport via ABC system  gly asn, encoded by k141_43_32 or (k141_13_14 and k141_13_15 and k141_13_16 and k141_206_21).
- 5'-deoxyribose [cytosol] => 5'-deoxyribose [extracellular space]. 5-Deoxy-D-ribose transport by diffusion, no gene assigned.
- 5-Methylthio-5-deoxy-D-ribulose 1-phosphate [cytosol] => 5-Methylthio-5-deoxy-D-ribulose 1-phosphate [extracellular space]. S-methyl-5-thio-D-ribose 1-phosphate transport via diffusion, no gene assigned.
- H+ [extracellular space] + D-Serine [extracellular space] => H+ [cytosol] + D-Serine [cytosol]. D-serine transport via proton symport, encoded by k141_161_31 or k141_209_80 or k141_212_65.
- 1-deoxy-D-xylulose [extracellular space] <=> 1-deoxy-D-xylulose [periplasm]. 1-deoxy-d-xyluose transport, encoded by k141_110_60 or k141_134_41 or k141_186_22 or k141_24_21.
- Ethanolamine [extracellular space] + H+ [extracellular space] => Ethanolamine [cytosol] + H+ [cytosol]. Ethanolamine transport inout via proton symport, encoded by k141_30_26.
- ATP [cytosol] + Ethanesulfonate [extracellular space] + H2O [cytosol] => ADP [cytosol] + Ethanesulfonate [cytosol] + H+ [cytosol] + Phosphate [cytosol]. Ethanesulfonate transport via ABC system, encoded by k141_24_26 and k141_98_6.
- ATP [cytosol] + Fe2+ [extracellular space] + H2O [cytosol] => ADP [cytosol] + Fe2+ [cytosol] + H+ [cytosol] + Phosphate [cytosol]. Iron (II) transport via ABC system, encoded by k141_160_7 or k141_36_71 or (k141_160_9 and k141_58_8) or (k141_160_7 and k141_160_8 and k141_160_9) or (k141_160_7 and k141_58_6 and k141_58_7 and k141_58_8).
- ATP [cytosol] + Fe(III)dicitrate [extracellular space] + H2O [cytosol] => ADP [cytosol] + 2 Citrate [cytosol] + Iron (Fe3+) [cytosol] + H+ [cytosol] + Phosphate [cytosol]. Iron transport from ferric-dicitrate via ABC system, encoded by k141_160_8 and k141_160_9.
- Iron (Fe3+) [extracellular space] <=> Iron (Fe3+) [cytosol]. Ferric iron uptake, plasma membrane, encoded by (k141_70_83 and k141_70_84) or (k141_70_83 and k141_86_5).
- ATP [cytosol] + Iron (Fe3+) [extracellular space] + H2O [cytosol] => ADP [cytosol] + Iron (Fe3+) [cytosol] + H+ [cytosol] + Phosphate [cytosol]. Iron (III) transport via ABC system (EC 3.6.3.30), encoded by k141_107_40 or k141_160_7 or k141_160_9 or k141_186_25 or k141_195_26 or k141_97_103 or (k141_107_40 and k141_186_25) or (k141_160_9 and k141_186_25).
- ATP [cytosol] + 2 Citrate [extracellular space] + Iron (Fe3+) [extracellular space] + H2O [cytosol] => ADP [cytosol] + 2 Citrate [cytosol] + Iron (Fe3+) [cytosol] + H+ [cytosol] + Phosphate [cytosol]. Iron  III  dicitrate transport via ABC system, encoded by k141_107_40 or k141_192_16 or k141_212_48 or k141_58_5 or (k141_107_40 and k141_192_16) or (k141_160_9 and k141_58_6 and k141_58_8).
- Formate [extracellular space] + H+ [extracellular space] => Formate [cytosol] + H+ [cytosol]. Formate transport in via proton symport, encoded by k141_101_11 or k141_55_66.
- D-Fructose [extracellular space] + Phosphoenolpyruvate [cytosol] => D-Fructose 1-phosphate [cytosol] + Pyruvate [cytosol]. D-fructose transport via PEP:Pyr PTS, encoded by k141_110_107 or (k141_110_107 and k141_44_2) or (k141_125_29 and k141_44_2) or (k141_148_84 and k141_170_12) or (k141_149_18 and k141_149_19) or (k141_170_14 and k141_97_143) or (k141_44_2 and k141_97_143) or (k141_44_2 and k141_97_144) or (k141_44_2 and k141_97_145) or (k141_148_82 and k141_148_83 and k141_148_84) or (k141_148_82 and k141_148_83 and k141_170_15) or (k141_170_14 and k141_97_143 and k141_97_145) or (k141_44_2 and k141_97_143 and k141_97_144 and k141_97_145).
- D-Fructose [periplasm] + H+ [periplasm] => D-Fructose [cytosol] + H+ [cytosol]. D-fructose transport in via proton symport (periplasm), encoded by k141_195_21.
- Fumarate [extracellular space] + H+ [extracellular space] => Fumarate [cytosol] + H+ [cytosol]. Fumarate reversible transport via symport, encoded by k141_172_69 or k141_47_21.
- D-Galactonate [extracellular space] + H+ [extracellular space] => D-Galactonate [cytosol] + H+ [cytosol]. D-galactonate transport via proton symport, reversible, encoded by k141_212_14.
- D Galactarate [extracellular space] + H+ [extracellular space] => D Galactarate [cytosol] + H+ [cytosol]. Galactarate transport in via proton symport, encoded by k141_229_12.
- Galactitol [extracellular space] + Phosphoenolpyruvate [cytosol] => Galactitol 1-phosphate [cytosol] + Pyruvate [cytosol]. Galactitol transport via PEP:Pyr PTS, encoded by k141_44_2 or (k141_115_16 and k141_221_37) or (k141_221_37 and k141_221_38) or (k141_115_15 and k141_221_38 and k141_44_2).
- D-Galacturonate [extracellular space] + H+ [extracellular space] => D-Galacturonate [cytosol] + H+ [cytosol]. D-galacturonate transport via proton symport, reversible, encoded by k141_212_14.
- ATP [cytosol] + D-Galactose [extracellular space] + H2O [cytosol] => ADP [cytosol] + D-Galactose [cytosol] + H+ [cytosol] + Phosphate [cytosol]. D-galactose transport via ABC system (EC 3.6.3.17), encoded by k141_110_124 or (k141_195_22 and k141_195_23 and k141_195_24).
- D-Galactose [extracellular space] + H+ [extracellular space] => D-Galactose [cytosol] + H+ [cytosol]. D galactose transport in via proton symport, encoded by k141_107_104 or k141_195_116 or k141_195_21 or k141_229_24 or k141_229_62 or k141_32_91.
- D-Glucosamine [extracellular space] + Phosphoenolpyruvate [cytosol] => D-Glucosamine 6-phosphate [cytosol] + Pyruvate [cytosol]. D-glucosamine transport via PEP:Pyr PTS, encoded by k141_208_7 or k141_44_2 or (k141_160_88 and k141_44_2).
- ATP [cytosol] + Gamma-butyrobetaine [extracellular space] + H2O [cytosol] => ADP [cytosol] + Gamma-butyrobetaine [cytosol] + H+ [cytosol] + Phosphate [cytosol]. Gamma butyrobetaine transport in via ABC system, encoded by k141_110_144 and k141_110_145.
- D-Gluconate [extracellular space] + H+ [extracellular space] => D-Gluconate [cytosol] + H+ [cytosol]. D-gluconate transport via proton symport, reversible, encoded by k141_115_24 or k141_36_77 or k141_39_107.
- D-Glucuronate [extracellular space] + H+ [extracellular space] => D-Glucuronate [cytosol] + H+ [cytosol]. D-glucuronate transport via proton symport, reversible, encoded by k141_194_5 or k141_212_14.
- ATP [cytosol] + D-Glucose [extracellular space] + H2O [cytosol] => ADP [cytosol] + D-Glucose [cytosol] + H+ [cytosol] + Phosphate [cytosol]. D-glucose transport via ABC system (EC 3.6.3.17), encoded by k141_206_39 or (k141_206_33 and k141_206_39) or (k141_195_22 and k141_195_23 and k141_195_24) or (k141_195_22 and k141_23_21 and k141_23_23).
- D-Glucose [extracellular space] + Phosphoenolpyruvate [cytosol] => D-Glucose 6-phosphate [cytosol] + Pyruvate [cytosol]. D-glucose transport via PEP:Pyr PTS, encoded by k141_208_7 or k141_39_80 or (k141_160_88 and k141_44_2) or (k141_188_108 and k141_44_2) or (k141_43_46 and k141_44_1) or (k141_44_2 and k141_97_143) or (k141_44_2 and k141_97_144) or (k141_44_2 and k141_97_145) or (k141_188_108 and k141_43_46 and k141_44_2).
- ATP [cytosol] + L-Glutamine [extracellular space] + H2O [cytosol] => ADP [cytosol] + L-Glutamine [cytosol] + H+ [cytosol] + Phosphate [cytosol]. L-glutamine transport via ABC system (EC 3.6.3.21), encoded by k141_192_5 or k141_24_41 or k141_55_42 or k141_97_49 or k141_97_50 or (k141_160_72 and k141_42_39) or (k141_192_5 and k141_192_6) or (k141_192_7 and k141_55_42) or (k141_192_5 and k141_97_47 and k141_97_49) or (k141_192_6 and k141_192_7 and k141_196_1 and k141_97_49).
- ATP [cytosol] + Beta-1,3/1,4-glucan (Barley, n=6, Glc beta1->3,4 Glc) [extracellular space] + H2O [cytosol] => ADP [cytosol] + Beta-1,3/1,4-glucan (Barley, n=6, Glc beta1->3,4 Glc) [cytosol] + H+ [cytosol] + Phosphate [cytosol]. Glucan transport via ATP transporter, encoded by k141_110_95.
- ATP [cytosol] + Beta-1,3/1,4-glucan (Barley, n=4, Glc beta1->3,4 Glc) [extracellular space] + H2O [cytosol] => ADP [cytosol] + Beta-1,3/1,4-glucan (Barley, n=4, Glc beta1->3,4 Glc) [cytosol] + H+ [cytosol] + Phosphate [cytosol]. Glucan transport via ATP transporter, encoded by k141_110_95.
- ATP [cytosol] + L-Glutamate [extracellular space] + H2O [cytosol] => ADP [cytosol] + L-Glutamate [cytosol] + H+ [cytosol] + Phosphate [cytosol]. L-glutamate transport via ABC system (EC 3.6.3.21), encoded by k141_192_5 or k141_24_41 or k141_97_49 or k141_97_50 or (k141_192_5 and k141_192_6) or (k141_97_49 and k141_97_50) or (k141_160_72 and k141_160_73 and k141_160_74).
- L-Glutamate [extracellular space] + H+ [extracellular space] => L-Glutamate [cytosol] + H+ [cytosol]. L glutamate transport via proton symport  reversible, encoded by k141_107_104 or k141_110_118 or k141_195_71 or k141_218_59.
- L-Glutamate [extracellular space] + Sodium [extracellular space] => L-Glutamate [cytosol] + Sodium [cytosol]. Na+/glutamate symport, encoded by k141_107_58 or k141_195_71 or k141_218_59.
- Glycerol 3-phosphate [extracellular space] + H+ [extracellular space] => Glycerol 3-phosphate [cytosol] + H+ [cytosol]. Glycerol 3 phosphate transport in via proton symport, encoded by k141_110_35.
- ATP [cytosol] + Glycine betaine [extracellular space] + H2O [cytosol] => ADP [cytosol] + Glycine betaine [cytosol] + H+ [cytosol] + Phosphate [cytosol]. Glycine betaine transport via ABC system, encoded by k141_110_144 or (k141_110_142 and k141_110_144) or (k141_110_143 and k141_110_144) or (k141_110_144 and k141_110_145) or (k141_39_48 and k141_39_49).
- Glycine betaine [extracellular space] + H+ [extracellular space] => Glycine betaine [cytosol] + H+ [cytosol]. Glycine betaine transport via proton symport, reversible, encoded by k141_53_2.
- ATP [cytosol] + Glycerol 3-phosphate [extracellular space] + H2O [cytosol] => ADP [cytosol] + Glycerol 3-phosphate [cytosol] + H+ [cytosol] + Phosphate [cytosol]. Sn-Glycerol 3-phosphate transport via ABC system (EC 3.6.3.20), encoded by (k141_23_21 and k141_23_22) or (k141_23_23 and k141_23_24).
- Glycerol 3-phosphate [extracellular space] + Phosphate [cytosol] => Glycerol 3-phosphate [cytosol] + Phosphate [extracellular space]. Glycerol-3-phosphate : phosphate antiporter, encoded by k141_110_35 or k141_218_72 or k141_218_97.
- ATP [cytosol] + Gly-Cys [extracellular space] + H2O [cytosol] => ADP [cytosol] + Gly-Cys [cytosol] + Phosphate [cytosol]. Gly-Cys ABC transporters, encoded by k141_43_32.
- ATP [cytosol] + Gly-Gln [extracellular space] + H2O [cytosol] => ADP [cytosol] + Gly-Gln [cytosol] + H+ [cytosol] + Phosphate [cytosol]. Dipeptide transport via ABC system gly-gln, encoded by k141_43_32.
- ATP [cytosol] + Glycine-glycine-glutamine tripeptide [extracellular space] + H2O [cytosol] => ADP [cytosol] + Glycine-glycine-glutamine tripeptide [cytosol] + H+ [cytosol] + Phosphate [cytosol]. Tripeptide transport, encoded by k141_43_32.
- ATP [cytosol] + Gly-Leu [extracellular space] + H2O [cytosol] => ADP [cytosol] + Gly-Leu [cytosol] + Phosphate [cytosol]. Gly-Leu ABC transporters, encoded by k141_43_32.
- ATP [cytosol] + Gly-Met [extracellular space] + H2O [cytosol] => ADP [cytosol] + Gly-Met [cytosol] + H+ [cytosol] + Phosphate [cytosol]. Dipeptide transport via ABC system gly-met, encoded by k141_43_32.
- ATP [cytosol] + Gly-Phe [extracellular space] + H2O [cytosol] => ADP [cytosol] + Gly-Phe [cytosol] + Phosphate [cytosol]. Gly-Phe ABC transporters, encoded by k141_43_32.
- ATP [cytosol] + Gly-Tyr [extracellular space] + H2O [cytosol] => ADP [cytosol] + Gly-Tyr [cytosol] + Phosphate [cytosol]. Gly-Try ABC transporters, encoded by k141_43_32.
- ATP [cytosol] + Glycine [periplasm] + H2O [cytosol] => ADP [cytosol] + Glycine [cytosol] + H+ [cytosol] + Phosphate [cytosol]. Glycine transport via ABC system, encoded by (k141_23_25 and k141_23_26 and k141_23_27) or (k141_196_1 and k141_196_2 and k141_196_3 and k141_196_4).
- ATP [cytosol] + Reduced glutathione [extracellular space] + H2O [cytosol] => ADP [cytosol] + Reduced glutathione [cytosol] + H+ [cytosol] + Phosphate [cytosol]. Glutathione transport, encoded by (k141_13_15 and k141_192_25) or (k141_192_5 and k141_97_49) or (k141_97_49 and k141_97_50) or (k141_110_95 and k141_192_25 and k141_192_28 and k141_206_57) or (k141_110_95 and k141_192_25 and k141_206_57 and k141_206_59) or (k141_110_95 and k141_192_25 and k141_206_57 and k141_23_49) or (k141_192_25 and k141_192_28 and k141_206_57 and k141_206_58) or (k141_192_25 and k141_206_57 and k141_206_58 and k141_206_59) or (k141_192_25 and k141_206_57 and k141_206_58 and k141_23_49).
- Hydrogen sulfide [cytosol] <=> Hydrogen sulfide [extracellular space]. H2s transport (diffusion), spontaneous (no gene).
- ATP [cytosol] + H2O [cytosol] + Bicarbonate [extracellular space] => ADP [cytosol] + H+ [cytosol] + Bicarbonate [cytosol] + Phosphate [cytosol]. Bicarbonate transport via ABC, encoded by k141_24_41.
- H+ [periplasm] + Hexadecanoate (n-C16:0) [periplasm] => H+ [cytosol] + Hexadecanoate (n-C16:0) [cytosol]. Hexadecanoate transport via proton symport, encoded by k141_42_74.
- ATP [cytosol] + H2O [cytosol] + Protoheme [extracellular space] => ADP [cytosol] + H+ [cytosol] + Protoheme [cytosol] + Phosphate [cytosol]. Heme transport via ABC system (EC 3.6.3.41), encoded by k141_110_75 or k141_58_8 or (k141_58_7 and k141_58_8).
- ATP [cytosol] + H2O [cytosol] + Hexanesulfonate [extracellular space] => ADP [cytosol] + H+ [cytosol] + Hexanesulfonate [cytosol] + Phosphate [cytosol]. Hexanesulfonate transport via ABC system, encoded by k141_24_26 and k141_98_6.
- Mercury charged 2 [extracellular space] <=> Mercury charged 2 [cytosol]. Mercury transport, no gene assigned.
- ATP [cytosol] + H2O [cytosol] + L-Histidine [extracellular space] => ADP [cytosol] + H+ [cytosol] + L-Histidine [cytosol] + Phosphate [cytosol]. L-histidine transport via ABC system (EC 3.6.3.21), encoded by k141_192_5 or k141_24_41 or k141_42_37 or k141_42_38 or k141_42_39 or k141_42_41 or k141_97_49 or k141_97_50.
- H+ [extracellular space] + L-Histidine [extracellular space] => H+ [cytosol] + L-Histidine [cytosol]. L histidine reversible transport via proton symport, encoded by k141_110_118.
- 4-Amino-5-hydroxymethyl-2-methylpyrimidine [extracellular space] + ATP [cytosol] + H2O [cytosol] => 4-Amino-5-hydroxymethyl-2-methylpyrimidine [cytosol] + ADP [cytosol] + H+ [cytosol] + Phosphate [cytosol]. Hydroxymethl pyrimidine phosphate ABC transport, encoded by k141_192_16.
- 4-Hydroxyphenylacetate [extracellular space] + H+ [extracellular space] => 4-Hydroxyphenylacetate [cytosol] + H+ [cytosol]. Ydroxyphenylacetate transport in via proton symporter, encoded by k141_229_12.
- H+ [extracellular space] + Hydroquinone [extracellular space] <=> H+ [cytosol] + Hydroquinone [cytosol]. Hydroquinone transport inout via proton symport, no gene assigned.
- ATP [cytosol] + H2O [cytosol] + L-Isoleucine [extracellular space] => ADP [cytosol] + H+ [cytosol] + L-Isoleucine [cytosol] + Phosphate [cytosol]. L-isoleucine transport via ABC system, encoded by k141_192_5 or k141_24_41 or k141_97_49 or k141_97_50 or (k141_23_25 and k141_23_26 and k141_23_27 and k141_23_28).
- H+ [extracellular space] + L-Isoleucine [extracellular space] => H+ [cytosol] + L-Isoleucine [cytosol]. L isoleucine reversible transport via proton symport, encoded by k141_41_27.
- ATP [cytosol] + H2O [cytosol] + Myo-Inositol [extracellular space] => ADP [cytosol] + H+ [cytosol] + Myo-Inositol [cytosol] + Phosphate [cytosol]. Inositol transport in via ABC transport, encoded by k141_206_33.
- H+ [extracellular space] + Myo-Inositol [extracellular space] => H+ [cytosol] + Myo-Inositol [cytosol]. Inositol transport in via proton symport, encoded by k141_148_92 or k141_229_62 or k141_32_91.
- H+ [extracellular space] + Inosine [extracellular space] => H+ [cytosol] + Inosine [cytosol]. Inosine transport in via proton symport, encoded by k141_42_106.
- ATP [cytosol] + H2O [cytosol] + Isethionate [extracellular space] => ADP [cytosol] + H+ [cytosol] + Isethionate [cytosol] + Phosphate [cytosol]. Isethionate transport via ABC system, encoded by k141_24_26 and k141_98_6.
- ATP [cytosol] + H2O [cytosol] + Lactose [extracellular space] => ADP [cytosol] + H+ [cytosol] + Lactose [cytosol] + Phosphate [cytosol]. Lactose transport via ABC system (import), encoded by k141_206_39 or k141_206_58 or (k141_23_22 and k141_23_23).
- ATP [cytosol] + H2O [cytosol] + L-Leucine [extracellular space] => ADP [cytosol] + H+ [cytosol] + L-Leucine [cytosol] + Phosphate [cytosol]. L-leucine transport via ABC system, encoded by k141_192_5 or k141_24_41 or k141_97_49 or k141_97_50 or (k141_23_25 and k141_23_26 and k141_23_27 and k141_23_28).
- L-Leucine [periplasm] + Sodium [periplasm] <=> L-Leucine [cytosol] + Sodium [cytosol]. L-leucine transport in via sodium symport, encoded by k141_41_27.
- H+ [extracellular space] + L-Leucine [extracellular space] => H+ [cytosol] + L-Leucine [cytosol]. L leucine reversible transport via proton symport, encoded by k141_36_33 or k141_41_27.